Purine synthesis in Enterococcus saccharolyticus ATCC 43076
Subsystem of AGORA2 Enterococcus saccharolyticus ATCC 43076, a genome-scale metabolic model of Enterococcus saccharolyticus ATCC 43076, version 2.01. It holds 11 reactions and 13 genes.

reaction | equation | compartment | EC | gene rule | PMID
adenylsuccinate lyase | N6-(1,2-Dicarboxyethyl)-AMP <-> AMP + Fumarate | cytosol | 4.3.2.2 | (I572_RS07000 or WP_016174826.1) or (WP_016174826.1 or I572_RS07000) | -
adenylosuccinate lyase | (S)-2-[5-Amino-1-(5-phospho-D-ribosyl)imidazole-4-carboxamido]succinate <-> 5-Amino-1-(5-Phospho-D-ribosyl)imidazole-4-carboxamide + Fumarate | cytosol | 4.3.2.2 | (I572_RS07000 or WP_016174826.1) or (WP_016174826.1 or I572_RS07000) | -
Phosphoribosylaminoimidazolecarboxamide Formyltransferase | 10-Formyltetrahydrofolate + 5-Amino-1-(5-Phospho-D-ribosyl)imidazole-4-carboxamide <-> 5-Formamido-1-(5-phospho-D-ribosyl)imidazole-4-carboxamide + 5,6,7,8-Tetrahydrofolate | cytosol | 2.1.2.3 | 1139996.4.1403_12.peg | -
IMP Cyclohydrolase | Water + IMP <-> 5-Formamido-1-(5-phospho-D-ribosyl)imidazole-4-carboxamide | cytosol | 2.1.2.3, 3.5.4.10 | 1139996.4.1403_12.peg | -
Glutamine Phosphoribosyldiphosphate Amidotransferase | L-glutamine + Water + 5-Phospho-alpha-D-ribose 1-diphosphate -> L-glutamate + Diphosphate + 5-Phospho-beta-D-ribosylamine | cytosol | 2.4.2.14 | 1139996.4.1400.peg | -
phosphoribosylglycinamide synthetase | ATP + Glycine + 5-Phospho-beta-D-ribosylamine -> ADP + N1-(5-Phospho-D-ribosyl)glycinamide + proton + hydrogenphosphate | cytosol | 6.3.4.13 | 1139996.4.1404.peg | -
phosphoribosylglycinamide formyltransferase, irreversible | 10-Formyltetrahydrofolate + N1-(5-Phospho-D-ribosyl)glycinamide -> N2-Formyl-N1-(5-phospho-D-ribosyl)glycinamide + proton + 5,6,7,8-Tetrahydrofolate | cytosol | 2.1.2.2 | 1139996.4.1402_3.peg | -
Phosphoribosylformylglycinamidine Synthase | ATP + N2-Formyl-N1-(5-phospho-D-ribosyl)glycinamide + L-glutamine + Water -> ADP + 2-(Formamido)-N1-(5-phospho-D-ribosyl)acetamidine + L-glutamate + proton + hydrogenphosphate | cytosol | 6.3.5.3 | 1139996.4.1397_7.peg or 1139996.4.1398_6.peg or 1139996.4.1399_5.peg | -
phosphoribosylaminoimidazole synthase | ATP + 2-(Formamido)-N1-(5-phospho-D-ribosyl)acetamidine -> ADP + 5-amino-1-(5-phospho-D-ribosyl)imidazole + 2 proton + hydrogenphosphate | cytosol | 6.3.3.1 | 1139996.4.1401_8.peg | -
Phosphoribosylaminoimidazole carboxylase | 5-amino-1-(5-phospho-D-ribosyl)imidazole + ATP + Bicarbonate -> 5-amino-1-(5-phospho-D-ribosyl)imidazole-4-carboxylate + ADP + proton + hydrogenphosphate | cytosol | 4.1.1.21 | 1139996.4.1392_22.peg or 1139996.4.1393_9.peg | -
phosphoribosylaminoimidazolesuccinocarboxamide synthase | 5-amino-1-(5-phospho-D-ribosyl)imidazole-4-carboxylate + L-aspartate + ATP -> (S)-2-[5-Amino-1-(5-phospho-D-ribosyl)imidazole-4-carboxamido]succinate + ADP + proton + hydrogenphosphate | cytosol | 6.3.2.6 | 1139996.4.1396_10.peg | -